Peptide metabolism in Serratia marcescens WW4
Subsystem of AGORA2 Serratia marcescens WW4, a genome-scale metabolic model of Serratia marcescens WW4, version 2.01. It holds 18 reactions and 7 genes.

- L-alanyl-L-aspartate + H2O <-> L-alanine + L-aspartate in the cytosol. Hydrolysis of L-alanyl-L-aspartate (EC 3.4.11.23), encoded by (SMWW4_RS06875 or SMWW4_RS19730) or SMWW4_RS02560 or SMWW4_RS08720 or SMWW4_RS04560 or SMWW4_RS07810 or SMWW4_RS18785 or SMWW4_RS07810.
- L-alanyl-L-glutamine + H2O <-> L-alanine + L-glutamine in the cytosol. Hydrolysis of L-alanyl-L-glutamine (EC 3.4.11.23), encoded by (SMWW4_RS06875 or SMWW4_RS19730) or SMWW4_RS02560 or SMWW4_RS08720 or SMWW4_RS04560 or SMWW4_RS07810 or SMWW4_RS18785 or SMWW4_RS07810.
- L-alanyl-L-glutamate + H2O <-> L-alanine + L-glutamate in the cytosol. Hydrolysis of L-alanyl-L-glutamate (EC 3.4.11.23), encoded by (SMWW4_RS06875 or SMWW4_RS19730) or SMWW4_RS02560 or SMWW4_RS08720 or SMWW4_RS04560 or SMWW4_RS07810 or SMWW4_RS18785 or SMWW4_RS07810.
- L-alanylglycine + H2O <-> L-alanine + Glycine in the cytosol. Hydrolysis of L-alanylglycine (EC 3.4.11.23), encoded by (SMWW4_RS06875 or SMWW4_RS19730) or SMWW4_RS02560 or SMWW4_RS08720 or SMWW4_RS04560 or SMWW4_RS07810 or SMWW4_RS18785 or SMWW4_RS07810.
- L-alanyl-L-histidine + H2O <-> L-alanine + L-histidine in the cytosol. Hydrolysis of L-alanyl-L-histidine (EC 3.4.11.23), encoded by (SMWW4_RS19730 or SMWW4_RS06875) or SMWW4_RS02560 or SMWW4_RS08720 or SMWW4_RS04560 or SMWW4_RS07810 or SMWW4_RS18785 or SMWW4_RS07810.
- L-alanyl-L-leucine + H2O <-> L-alanine + L-leucine in the cytosol. Hydrolysis of L-alanyl-L-leucine (EC 3.4.11.23), encoded by (SMWW4_RS19730 or SMWW4_RS06875) or SMWW4_RS02560 or SMWW4_RS08720 or SMWW4_RS04560 or SMWW4_RS07810 or SMWW4_RS18785 or SMWW4_RS07810.
- L-alanyl-L-threonine + H2O <-> L-alanine + L-threonine in the cytosol. Hydrolysis of L-alanyl-L-threonine (EC 3.4.11.23), encoded by (SMWW4_RS19730 or SMWW4_RS06875) or SMWW4_RS02560 or SMWW4_RS08720 or SMWW4_RS04560 or SMWW4_RS07810 or SMWW4_RS18785 or SMWW4_RS07810.
- H2O + L-methionyl-L-alanine <-> L-alanine + L-methionine in the cytosol. Hydrolysis of L-methionyl-L-alanine (EC 3.4.11.23), encoded by (SMWW4_RS06875 or SMWW4_RS19730) or SMWW4_RS02560 or SMWW4_RS08720 or SMWW4_RS04560 or SMWW4_RS07810 or SMWW4_RS18785 or SMWW4_RS07810.
- Glycyl-L-methionine + H2O <-> Glycine + L-methionine in the cytosol. Hydrolysis of Glycyl-L-methionine (EC 3.4.11.23), encoded by (SMWW4_RS06875 or SMWW4_RS19730) or SMWW4_RS02560 or SMWW4_RS08720 or SMWW4_RS04560 or SMWW4_RS07810 or SMWW4_RS18785 or SMWW4_RS07810.
- Glycyl-L-asparagine + H2O <-> L-asparagine + Glycine in the cytosol. Hydrolysis of Glycyl-L-asparagine (EC 3.4.11.23), encoded by (SMWW4_RS06875 or SMWW4_RS19730) or SMWW4_RS02560 or SMWW4_RS08720 or SMWW4_RS04560 or SMWW4_RS07810 or SMWW4_RS18785 or SMWW4_RS07810.
- Glycyl-L-aspartate + H2O <-> L-aspartate + Glycine in the cytosol. Hydrolysis of Glycyl-L-aspartate (EC 3.4.11.23), encoded by (SMWW4_RS19730 or SMWW4_RS06875) or SMWW4_RS02560 or SMWW4_RS08720 or SMWW4_RS04560 or SMWW4_RS07810 or SMWW4_RS18785 or SMWW4_RS07810.
- Glycyl-L-glutamine + H2O <-> L-glutamine + Glycine in the cytosol. Hydrolysis of Glycyl-L-glutamine (EC 3.4.11.23), encoded by (SMWW4_RS19730 or SMWW4_RS06875) or SMWW4_RS02560 or SMWW4_RS08720 or SMWW4_RS04560 or SMWW4_RS07810 or SMWW4_RS18785 or SMWW4_RS07810.
- Glycyl-L-glutamate + H2O <-> L-glutamate + Glycine in the cytosol. Hydrolysis of Glycyl-L-glutamate (EC 3.4.11.23), encoded by (SMWW4_RS19730 or SMWW4_RS06875) or SMWW4_RS02560 or SMWW4_RS08720 or SMWW4_RS04560 or SMWW4_RS07810 or SMWW4_RS18785 or SMWW4_RS07810.
- Glycylleucine + H2O <-> Glycine + L-leucine in the cytosol. Hydrolysis of Glycylleucine (EC 3.4.11.2), encoded by (SMWW4_RS19730 or SMWW4_RS06875) or SMWW4_RS02560 or SMWW4_RS08720 or SMWW4_RS04560 or SMWW4_RS07810 or SMWW4_RS18785 or SMWW4_RS07810.
- Glycylphenylalanine + H2O <-> Glycine + L-phenylalanine in the cytosol. Hydrolysis of Glycylphenylalanine (EC 3.4.11.2), encoded by (SMWW4_RS06875 or SMWW4_RS19730) or SMWW4_RS02560 or SMWW4_RS08720 or SMWW4_RS04560 or SMWW4_RS07810 or SMWW4_RS18785 or SMWW4_RS07810.
- Glycylproline + H2O <-> Glycine + L-proline in the cytosol. Hydrolysis of Prolylglycine (EC 3.4.13.18), encoded by (SMWW4_RS06875 or SMWW4_RS19730) or SMWW4_RS02560 or SMWW4_RS08720 or SMWW4_RS04560 or SMWW4_RS07810 or SMWW4_RS18785 or SMWW4_RS07810.
- Glycyl-L-tyrosine + H2O <-> Glycine + L-tyrosine in the cytosol. Hydrolysis of Glycyl-L-tyrosine (EC 3.4.11.23), encoded by (SMWW4_RS19730 or SMWW4_RS06875) or SMWW4_RS02560 or SMWW4_RS08720 or SMWW4_RS04560 or SMWW4_RS07810 or SMWW4_RS18785 or SMWW4_RS07810.
- Gly-Cys + H2O -> L-cysteine + Glycine in the cytosol. Gly-Cys aminopeptidase, encoded by (SMWW4_RS06875 or SMWW4_RS19730) or SMWW4_RS02560 or SMWW4_RS08720 or SMWW4_RS04560 or SMWW4_RS07810 or SMWW4_RS18785 or SMWW4_RS07810.